Cardiolipin Biosynthesis CL(a-13:0/i-19:0/24:0/i-24:0) (SMP0523874)

Organism: Mus musculus
Category: Metabolite Pathway / Metabolic

Description:
Cardiolipin (CL) is an important component of the inner mitochondrial membrane where it constitutes about 20% of the total lipid composition. It is essential for the optimal function of numerous enzymes that are involved in mitochondrial energy metabolism (Wikipedia). Cardiolipin biosynthesis occurs mainly in the mitochondria, but there also exists an alternative synthesis route for CDP-diacylglycerol that takes place in the endoplasmic reticulum. This second route may supplement this pathway. All membrane-localized enzymes are coloured dark green in the image. First, dihydroxyacetone phosphate (or glycerone phosphate) from glycolysis is used by the cytosolic enzyme glycerol-3-phosphate dehydrogenase [NAD(+)] to synthesize sn-glycerol 3-phosphate. Second, the mitochondrial outer membrane enzyme glycerol-3-phosphate acyltransferase esterifies an acyl-group to the sn-1 position of sn-glycerol 3-phosphate to form 1-acyl-sn-glycerol 3-phosphate (lysophosphatidic acid or LPA). Third, the enzyme 1-acyl-sn-glycerol-3-phosphate acyltransferase converts LPA into phosphatidic acid (PA or 1,2-diacyl-sn-glycerol 3-phosphate) by esterifying an acyl-group to the sn-2 position of the glycerol backbone. PA is then transferred to the inner mitochondrial membrane to continue cardiolipin synthesis. Fourth, magnesium-dependent phosphatidate cytidylyltransferase catalyzes the conversion of PA into CDP-diacylglycerol. Fifth, CDP-diacylglycerol--glycerol-3-phosphate 3-phosphatidyltransferase synthesizes phosphatidylglycerophosphate (PGP). Sixth, phosphatidylglycerophosphatase and protein-tyrosine phosphatase dephosphorylates PGP to form phosphatidylglycerol (PG). Last, cardiolipin synthase catalyzes the synthesis of cardiolipin by transferring a phosphatidyl group from a second CDP-diacylglycerol to PG. It requires a divalent metal cation cofactor.

Proteins:
Glycerol-3-phosphate dehydrogenase [NAD(+)], cytoplasmic (Gpd1, P13707); Glycerol-3-phosphate dehydrogenase [NAD(+)], cytoplasmic (Gpd1, Q5DTS5); 1-Acyl-sn-glycerol-3-phosphate acyltransferase epsilon (Agpat5, Q9D1E8); 1-acyl-sn-glycerol-3-phosphate acyltransferase epsilon (Agpat5, Q8CGN6); Phosphatidate cytidylyltransferase 2 (Cds2, Q99L43); Phosphatidate cytidylyltransferase 2 (Cds2, Q6NSU1); CDP-diacylglycerol--glycerol-3-phosphate 3-phosphatidyltransferase, mitochondrial (Pgs1, Q8BHF7); CDP-diacylglycerol--glycerol-3-phosphate 3-phosphatidyltransferase, mitochondrial (Pgs1, Q8R4R7); Phosphatidylglycerophosphatase and protein-tyrosine phosphatase 1 (Ptpmt1, Q66GT5); Phosphatidylglycerophosphatase and protein-tyrosine phosphatase 1 (Ptpmt1, Q9D622); Glycerol-3-phosphate acyltransferase; Cardiolipin synthase

Genes in the diagram:
Gpam, Crls1

Metabolites:
Anteisotridecanoyl-CoA; CDP-DG(a-13:0/i-19:0); Coenzyme A; Cytidine monophosphate; Cytidine triphosphate; Dihydroxyacetone phosphate; Glycerol 3-phosphate; Hydrogen Ion; Isononadecanoyl-CoA; LysoPA(a-13:0/0:0); NAD; NADH; PA(a-13:0/i-19:0); PG(16:0/16:0); PGP(a-13:0/i-19:0); Phosphate; Pyrophosphate; Water

Reactions among these elements:
1. Dihydroxyacetone phosphate + NADH => Glycerol 3-phosphate + NAD; enzyme: Glycerol-3-phosphate dehydrogenase [NAD(+)], cytoplasmic (Gpd1)
2. Anteisotridecanoyl-CoA + Glycerol 3-phosphate => Coenzyme A + LysoPA(a-13:0/0:0); enzyme: Glycerol-3-phosphate acyltransferase
3. LysoPA(a-13:0/0:0) + Isononadecanoyl-CoA => PA(a-13:0/i-19:0) + Coenzyme A; enzyme: 1-Acyl-sn-glycerol-3-phosphate acyltransferase epsilon
4. Cytidine triphosphate + PA(a-13:0/i-19:0) => Pyrophosphate + CDP-DG(a-13:0/i-19:0); enzyme: Phosphatidate cytidylyltransferase 2
5. CDP-DG(a-13:0/i-19:0) + Glycerol 3-phosphate => PGP(a-13:0/i-19:0) + Cytidine monophosphate; enzyme: CDP-diacylglycerol--glycerol-3-phosphate 3-phosphatidyltransferase, mitochondrial

References:
PMID 3027100, PMID 3755721, PMID 3015943, PMID 1721057, PMID 16682971, PMID 16141072